One subsystem of Results_151012_ethanol_0.25_iMM904_NADcorrected_1127_FTHFLm_g_m_n_c (tlawrence3/Tasmanian-Devil), a genome-scale metabolic model of Saccharomyces cerevisiae S288C: 5 reactions and 8 genes.
The model file names no subsystems; reactions are grouped by the subsystem or pathway that their identifiers have in BiGG, VMH, KEGG or MetaCyc, so a group may be only a fragment of its pathway.

- Dihydroneopterin => 2 Amino 4 hydroxy 6 hydroxymethyl 7 8 dihydropteridine + Glycolaldehyde in the mitochondrion. Dihydroneopterin aldolase, encoded by FOL1 [YNL256W].
- 2 Amino 4 hydroxy 6 hydroxymethyl 7 8 dihydropteridine + 4_Aminobenzoate => Dihydropteroate in the mitochondrion. Dihydropteroate synthase  mitochondrial, encoded by FOL1 [YNL256W].
- 5 10 Methylenetetrahydrofolate => 5_Methyltetrahydrofolate in the cytosol. 5 10 methylenetetrahydrofolatereductase  NADPH (EC 1.5.1.20), encoded by MET12 [YPL023C] or MET13 [YGL125W].
- 5_Formyltetrahydrofolate => 5 10 Methenyltetrahydrofolate in the mitochondrion. 5 formethyltetrahydrofolate cyclo ligase  mitochondrial (EC 6.3.3.2), no gene assigned.
- 5 10 Methenyltetrahydrofolate => 5_Formyltetrahydrofolate in the mitochondrion. Tetrahydrofolate aminomethyltransferase  mitochondrial (EC 2.1.2.10), encoded by GCV1 [YDR019C] and GCV2 [YMR189W] and GCV3 [YAL044C] and (PDB1 [YBR221C] and PDA1 [YER178W]).

Genes: FOL1, MET12, MET13, GCV1, GCV2, GCV3, PDB1, PDA1

Subsystem: Folate Metabolism